glyoxylate cycle in an organism or community that the file does not name
Subsystem of AC (cumbof/muODE), a genome-scale metabolic model of an organism or community that the file does not name. It holds 9 reactions and 1 gene.

reaction | equation | compartment | EC | gene rule | PMID
rxn00248_c0: (S)-malate:NAD+ oxidoreductase | NAD + L-Malate ⇌ H+ + NADH + Oxaloacetate | cytosol | 1.1.1.37 | - | -
rxn00973_c0: citrate hydroxymutase | Citrate ⇌ Isocitrate | cytosol | 4.2.1.3 | CP102254_1_2019 | -
rxn01388_c0: isocitrate hydro-lyase (cis-aconitate-forming) | Isocitrate ⇌ H2O + cis-Aconitate | cytosol | 4.2.1.3 | CP102254_1_2019 | -
rxn00974_c0: citrate hydro-lyase (cis-aconitate-forming) | Citrate ⇌ H2O + cis-Aconitate | cytosol | 4.2.1.3 | CP102254_1_2019 | -
rxn15280_c0: isocitrate hydro-lyase (cis-aconitate-forming) | D-threo-Isocitric acid ⇌ H2O + cis-Aconitate | cytosol | 4.2.1.3 | CP102254_1_2019 | -
rxn15281_c0: isocitrate hydro-lyase (cis-aconitate-forming) | D-erythro-Isocitric acid ⇌ H2O + cis-Aconitate | cytosol | 4.2.1.3 | CP102254_1_2019 | -
rxn02459_c0: 3-(3,5-Diiodo-4-hydroxyphenyl)lactate:NAD+ oxidoreductase | NAD + 3-(3,5-Diiodo-4-hydroxyphenyl)lactate ⇌ H+ + NADH + 3,5-Diiodo-4-hydroxyphenylpyruvate | cytosol | 1.1.1.37 | - | -
rxn15171_c0: citrate hydroxymutase | Citrate ⇌ D-threo-Isocitric acid | cytosol | 4.2.1.3 | CP102254_1_2019 | -
rxn15172_c0: citrate hydroxymutase | Citrate ⇌ D-erythro-Isocitric acid | cytosol | 4.2.1.3 | CP102254_1_2019 | -